Riboflavin metabolism - Myxococcus sp. SDU36
KEGG pathway myk00740
Organism: Myxococcus sp. SDU36 (Prokaryotes > Bacteria > Myxococcota > Myxococcus)
Projected from a reference pathway through KEGG orthologs, so not all of it need apply to this organism.
Only part of this genome's gene assignments is listed here.
Class: Metabolism > Metabolism of cofactors and vitamins

## Reactions
* GTP => 2,5-Diamino-6-(5-phospho-D-ribosylamino)pyrimidin-4(3H)-one. GTP + 4 H2O <=> Formate + 2,5-Diamino-6-(5-phospho-D-ribosylamino)pyrimidin-4(3H)-one + 2 Orthophosphate (R00425, EC 3.5.4.25). Catalysed by GTP cyclohydrolase II: ribA (KGD87_10195); 3,4-dihydroxy 2-butanone 4-phosphate synthase / GTP cyclohydrolase II: ribB (KGD87_06185).
* D-Ribulose 5-phosphate => L-3,4-Dihydroxybutan-2-one 4-phosphate. D-Ribulose 5-phosphate <=> L-3,4-Dihydroxybutan-2-one 4-phosphate + Formate (R07281, EC 4.1.99.12). Catalysed by 3,4-dihydroxy 2-butanone 4-phosphate synthase / GTP cyclohydrolase II: ribB.
* 5-Amino-6-(1-D-ribitylamino)uracil + L-3,4-Dihydroxybutan-2-one 4-phosphate => 6,7-Dimethyl-8-(D-ribityl)lumazine. 5-Amino-6-(1-D-ribitylamino)uracil + L-3,4-Dihydroxybutan-2-one 4-phosphate <=> 6,7-Dimethyl-8-(D-ribityl)lumazine + 2 H2O + Orthophosphate (R04457, EC 2.5.1.78). Catalysed by 6,7-dimethyl-8-ribityllumazine synthase: ribH (KGD87_13120).
